One subsystem of Lactobacillus pontis DSM 8475 (Tjmoutinho/Lactobacillus), a genome-scale metabolic model of Limosilactobacillus pontis DSM 8475: 13 reactions and 4 genes.
The model file names no subsystems; reactions are grouped by the subsystem or pathway that their identifiers have in BiGG, VMH, KEGG or MetaCyc, so a group may be only a fragment of its pathway.

1. (S)-3-Hydroxyhexadecanoyl-CoA:NAD+ oxidoreductase, EC 1.1.1.211, 1.1.1.35
   NAD + (S)-3-Hydroxyhexadecanoyl-CoA <-> NADH + H+ + 3-Oxopalmitoyl-CoA  (cytosol)
   Genes: (1423794_._3_._peg_._1334 or 1423794_._3_._peg_._1335 or 1423794_._3_._peg_._949) or (1423794_._3_._peg_._1334 or 1423794_._3_._peg_._1335 or 1423794_._3_._peg_._949)

2. myristoyl-CoA:acetylCoA C-myristoyltransferase, EC 2.3.1.155, 2.3.1.16
   Acetyl-CoA + Myristoyl-CoA <-> CoA + 3-Oxopalmitoyl-CoA  (cytosol)
   Genes: 1423794_._3_._peg_._622

3. Hexanoyl-CoA:acetyl-CoA C-acyltransferase, EC 2.3.1.16
   Acetyl-CoA + Hexanoyl-CoA <-> CoA + 3-Oxooctanoyl-CoA  (cytosol)
   Genes: 1423794_._3_._peg_._622

4. (S)-Hydroxyoctanoyl-CoA:NAD+ oxidoreductase, EC 1.1.1.211, 1.1.1.35
   NAD + (S)-Hydroxyoctanoyl-CoA <-> NADH + H+ + 3-Oxooctanoyl-CoA  (cytosol)
   Genes: (1423794_._3_._peg_._1334 or 1423794_._3_._peg_._1335 or 1423794_._3_._peg_._949) or (1423794_._3_._peg_._1334 or 1423794_._3_._peg_._1335 or 1423794_._3_._peg_._949)

5. (S)-3-Hydroxytetradecanoyl-CoA:NAD+ oxidoreductase, EC 1.1.1.211, 1.1.1.35
   NAD + (S)-3-Hydroxytetradecanoyl-CoA <-> NADH + H+ + 3-Oxotetradecanoyl-CoA  (cytosol)
   Genes: (1423794_._3_._peg_._1334 or 1423794_._3_._peg_._1335 or 1423794_._3_._peg_._949) or (1423794_._3_._peg_._1334 or 1423794_._3_._peg_._1335 or 1423794_._3_._peg_._949)

6. Lauroyl-CoA:acetyl-CoA C-acyltransferase, EC 2.3.1.16
   Acetyl-CoA + Lauroyl-CoA <-> CoA + 3-Oxotetradecanoyl-CoA  (cytosol)
   Genes: 1423794_._3_._peg_._622

7. (S)-Hydroxydecanoyl-CoA:NAD+ oxidoreductase, EC 1.1.1.211, 1.1.1.35
   NAD + (S)-Hydroxydecanoyl-CoA <-> NADH + H+ + 3-Oxodecanoyl-CoA  (cytosol)
   Genes: (1423794_._3_._peg_._1334 or 1423794_._3_._peg_._1335 or 1423794_._3_._peg_._949) or (1423794_._3_._peg_._1334 or 1423794_._3_._peg_._1335 or 1423794_._3_._peg_._949)

8. Octanoyl-CoA:acetyl-CoA C-acyltransferase, EC 2.3.1.16
   Acetyl-CoA + Octanoyl-CoA <-> CoA + 3-Oxodecanoyl-CoA  (cytosol)
   Genes: 1423794_._3_._peg_._622

9. Decanoyl-CoA:acetyl-CoA C-acyltransferase, EC 2.3.1.16
   Acetyl-CoA + Decanoyl-CoA <-> CoA + 3-Oxododecanoyl-CoA  (cytosol)
   Genes: 1423794_._3_._peg_._622

10. (S)-3-Hydroxydodecanoyl-CoA:NAD+ oxidoreductase, EC 1.1.1.211, 1.1.1.35
   NAD + (S)-3-Hydroxydodecanoyl-CoA <-> NADH + H+ + 3-Oxododecanoyl-CoA  (cytosol)
   Genes: (1423794_._3_._peg_._1334 or 1423794_._3_._peg_._1335 or 1423794_._3_._peg_._949) or (1423794_._3_._peg_._1334 or 1423794_._3_._peg_._1335 or 1423794_._3_._peg_._949)

11. (3S)-3-Hydroxyacyl-CoA:NAD+ oxidoreductase, EC 1.1.1.-, 1.1.1.211, 1.1.1.35
   NAD + (S)-3-Hydroxyacyl-CoA <-> NADH + H+ + 3-Oxoacyl-CoA  (cytosol)
   Genes: 1423794_._3_._peg_._1334 or 1423794_._3_._peg_._1335 or 1423794_._3_._peg_._949

12. (S)-Hydroxyhexanoyl-CoA:NAD+ oxidoreductase, EC 1.1.1.211, 1.1.1.35
   NAD + (S)-Hydroxyhexanoyl-CoA <-> NADH + H+ + 3-Oxohexanoyl-CoA  (cytosol)
   Genes: (1423794_._3_._peg_._1334 or 1423794_._3_._peg_._1335 or 1423794_._3_._peg_._949) or (1423794_._3_._peg_._1334 or 1423794_._3_._peg_._1335 or 1423794_._3_._peg_._949)

13. butanoyl-CoA:acetyl-CoA C-butanoyltransferase, EC 2.3.1.16, 2.3.1.9
   Acetyl-CoA + Butyryl-CoA <-> CoA + 3-Oxohexanoyl-CoA  (cytosol)
   Genes: 1423794_._3_._peg_._622 or 1423794_._3_._peg_._622

Subsystem: Fatty acid elongation